Path2Models BMID000000140408: Reactions with no subsystem (part 1 of 8)
Organism: Salmonella enterica subsp. enterica serovar Paratyphi B
957 reactions and 667 genes.

- long-chain fatty acid <=> 960d23a4_f3dc_4eae_b843_d3635fb2207c in the intracellular. long-chain fatty acid_toLipid, no gene assigned.
- L-glutamine + aminoacetic acid + L-asparagine + L-alanine + L-serine + L-threonine + L-tryptophan + L-methionine + L-cysteine + L-valine + L-isoleucine + L-leucine + L-proline + L-histidine + L-tyrosine + PHENYLALANINE + ATP(3-) + L-glutamate + L-aspartate + 2'-deoxy-5'-O-[({[(hydroxyphosphinato)oxy]phosphinato}oxy)phosphinato]adenosine + 2'-deoxy-5'-O-[({[(hydroxyphosphinato)oxy]phosphinato}oxy)phosphinato]guanosine + dTTP(3-) + dCTP(3-) + L-arginine + L-lysine + 960d23a4_f3dc_4eae_b843_d3635fb2207c <=> H(+) + adenosine 5'-(trihydrogen diphosphate) + phosphate + biomass in the intracellular. biomass_reaction, no gene assigned.
- ATP(3-) + Holo-[carboxylase] + hydrogencarbonate(1-) <=> adenosine 5'-(trihydrogen diphosphate) + phosphate + Carboxybiotin-carboxyl-carrier protein in the intracellular. biotin-carboxyl-carrier-protein:carbon-dioxide ligase (ADP-forming) (EC 6.3.4.14), encoded by spq:SPAB_04211 or spq:SPAB_00296 or spq:SPAB_00604 or spq:SPAB_04210. PMID 9847135.
- D-ribulose + ATP(3-) <=> H(+) + D-ribulose-1-phosphate + adenosine 5'-(trihydrogen diphosphate) in the intracellular. DARABKIN-RXN, no gene assigned. PMID 10592180.
- L-1-phosphatidyl-glycerol + ATP(3-) <=> L-1-phosphatidylglycerol-phosphate + adenosine 5'-(trihydrogen diphosphate) + H(+) in the intracellular. RXN0-5223, encoded by GCXI-1060. PMID 10592180.
- supercoiled duplex DNA + ATP(3-) <=> single stranded DNA + adenosine 5'-(trihydrogen diphosphate) + phosphate in the intracellular. RXN0-4261, encoded by GCXI-2859 or GCXI-4812 or GCXI-5078 or GCXI-5396. PMID 10592180.
- adenosine 5'-(trihydrogen diphosphate) + reduced NrdH glutaredoxin-like protein <=> 2'-deoxy-5'-O-[(phosphonatooxy)phosphinato]adenosine + oxidized NrdH glutaredoxin-like protein + H2O in the intracellular. RXN0-747 (EC 1.17.4.-), no gene assigned. PMID 10592180.
- 2'-deoxy-5'-O-[(phosphonatooxy)phosphinato]adenosine + thioredoxin disulfide + H2O <=> adenosine 5'-(trihydrogen diphosphate) + thioredoxin dithiol in the intracellular. ADPREDUCT-RXN (EC 1.17.4.1), no gene assigned. PMID 10592180.
- supercoiled duplex DNA + ATP(3-) <=> relaxed DNA + adenosine 5'-(trihydrogen diphosphate) + phosphate in the intracellular. 5.99.1.3-RXN, encoded by GCXI-893 or GCXI-4940. PMID 10592180.
- heptosyl-(KDO)2-lipid A + adenine 5'-[3-(L-glycero-D-manno-heptopyranosyl) diphosphate] <=> (heptosyl)2-(KDO)2-lipid A + adenosine 5'-(trihydrogen diphosphate) in the intracellular. RXN0-5061 (EC 2.-.-.-), encoded by GCXI-4775 or GCXI-4776. PMID 10592180.
- N(1)-(5-phospho-D-ribosyl)glycinamide + formate + ATP(3-) <=> H(+) + N(2)-formyl-N(1)-(5-phospho-D-ribosyl)glycinamide + adenosine 5'-(trihydrogen diphosphate) + phosphate in the intracellular. GARTRANSFORMYL2-RXN (EC 2.1.2.-), encoded by GCXI-621 or GCXI-1463. PMID 10592180.
- glucosyl-(heptosyl)2-(KDO)2-lipid A-phosphate + adenine 5'-[3-(L-glycero-D-manno-heptopyranosyl) diphosphate] <=> glucosyl-(heptosyl)3-(KDO)2-lipid A-phosphate + adenosine 5'-(trihydrogen diphosphate) in the intracellular. RXN0-5122 (EC 2.4.-.-), no gene assigned. PMID 10592180.
- Kdo2-lipid A + adenine 5'-[3-(L-glycero-D-manno-heptopyranosyl) diphosphate] <=> heptosyl-(KDO)2-lipid A + adenosine 5'-(trihydrogen diphosphate) in the intracellular. RXN0-5118 (EC 2.4.-.-), no gene assigned. PMID 10592180.
- galactosyl-(glucosyl)3-(heptosyl)3-(KDO)2-lipid A-bisphosphate + adenine 5'-[3-(L-glycero-D-manno-heptopyranosyl) diphosphate] <=> lipid A-core + adenosine 5'-(trihydrogen diphosphate) in the intracellular. RXN0-5127 (EC 2.4.-.-), no gene assigned. PMID 10592180.
- 3 adenosine 5'-[3-(alpha-D-glucopyranosyl) diphosphate] + 1,4-alpha-D-glucan + H2O <=> 3 adenosine 5'-(trihydrogen diphosphate) + 2 1,4-alpha-D-glucan in the intracellular. GLYCOGENSYN-RXN (EC 2.4.1.21), encoded by GCXI-4557. PMID 10592180.
- H(+) + 2-(phosphonoatooxy)prop-2-enoate + adenosine 5'-(trihydrogen diphosphate) <=> pyruvate + ATP(3-) in the intracellular. PEPDEPHOS-RXN (EC 2.7.1.40), encoded by GCXI-1455 or GCXI-2127. PMID 10592180.
- H(+) + 3-hydroxypropanoate + ATP(3-) + 3'-phosphonatoadenosine 5'-{3-[(3R)-3-hydroxy-2,2-dimethyl-4-oxo-4-({3-oxo-3-[(2-sulfanylethyl)amino]propyl}amino)butyl] diphosphate} + 2'-O-phosphonatoadenosine 5'-{3-[1-(3-carbamoyl-1,4-dihydropyridin-1-yl)-1,4-anhydro-D-ribitol-5-yl] diphosphate} <=> 3'-phosphonatoadenosine 5'-(3-{(3R)-3-hydroxy-2,2-dimethyl-4-oxo-4-[(3-oxo-3-{[2-(propanoylsulfanyl)ethyl]amino}propyl)amino]butyl} diphosphate) + 5'-O-phosphonatoadenosine + PPI + H2O + 2'-O-phosphonatoadenosine 5'-{3-[1-(3-carbamoylpyridinio)-1,4-anhydro-D-ribitol-5-yl] diphosphate} in the intracellular. RXN-8968, encoded by GCXI-3396. PMID 10592180.
- L-valine + 2'-O-phosphonatoadenosine 5'-{3-[1-(3-carbamoylpyridinio)-1,4-anhydro-D-ribitol-5-yl] diphosphate} + H2O <=> 3-methyl-2-oxobutanoic acid + NH4(+) + 2'-O-phosphonatoadenosine 5'-{3-[1-(3-carbamoyl-1,4-dihydropyridin-1-yl)-1,4-anhydro-D-ribitol-5-yl] diphosphate} + H(+) in the intracellular. L-valine:NADP+ oxidoreductase (deaminating) (EC 1.4.1.8), encoded by spq:SPAB_00645 or spq:SPAB_04555 or spq:SPAB_04848. PMID 9847135.
- 2-octaprenylphenol + O2 + 2'-O-phosphonatoadenosine 5'-{3-[1-(3-carbamoyl-1,4-dihydropyridin-1-yl)-1,4-anhydro-D-ribitol-5-yl] diphosphate} + H(+) <=> 3-(all-trans-octaprenyl)benzene-1,2-diol + H2O + 2'-O-phosphonatoadenosine 5'-{3-[1-(3-carbamoylpyridinio)-1,4-anhydro-D-ribitol-5-yl] diphosphate} in the intracellular. 2-OCTAPRENYLPHENOL-HYDROX-RXN (EC 1.14.13.-), no gene assigned. PMID 10592180.
- N2acetyl-alpha-aminoadipyl-delta-phosphate + 2'-O-phosphonatoadenosine 5'-{3-[1-(3-carbamoyl-1,4-dihydropyridin-1-yl)-1,4-anhydro-D-ribitol-5-yl] diphosphate} + H(+) <=> N2-acetyl-alpha-aminoadipate semialdehyde + 2'-O-phosphonatoadenosine 5'-{3-[1-(3-carbamoylpyridinio)-1,4-anhydro-D-ribitol-5-yl] diphosphate} + phosphate in the intracellular. RXN-5183, encoded by GCXI-5273. PMID 10592180.
- 2'-O-phosphonatoadenosine 5'-{3-[1-(3-carbamoyl-1,4-dihydropyridin-1-yl)-1,4-anhydro-D-ribitol-5-yl] diphosphate} + trans-delta2-enoyl-acyl-[acp] + H(+) <=> 2,3,4-saturated fatty acyl-[acp] + 2'-O-phosphonatoadenosine 5'-{3-[1-(3-carbamoylpyridinio)-1,4-anhydro-D-ribitol-5-yl] diphosphate} in the intracellular. ENOYL-ACP-REDUCT-NADPH-RXN (EC 1.3.1.10), no gene assigned. PMID 10592180.
- trans-delta3-cis-delta5-dodecenoyl-[acp] + 2'-O-phosphonatoadenosine 5'-{3-[1-(3-carbamoyl-1,4-dihydropyridin-1-yl)-1,4-anhydro-D-ribitol-5-yl] diphosphate} + H(+) <=> 2'-O-phosphonatoadenosine 5'-{3-[1-(3-carbamoylpyridinio)-1,4-anhydro-D-ribitol-5-yl] diphosphate} + cis-delta5-dodecenoyl-[acp] in the intracellular. RXN0-2145 (EC 1.3.1.10), no gene assigned. PMID 10592180.
- enoylglutaryl-[acp] methyl ester + 2'-O-phosphonatoadenosine 5'-{3-[1-(3-carbamoyl-1,4-dihydropyridin-1-yl)-1,4-anhydro-D-ribitol-5-yl] diphosphate} + H(+) <=> glutaryl-[acp] methyl ester + 2'-O-phosphonatoadenosine 5'-{3-[1-(3-carbamoylpyridinio)-1,4-anhydro-D-ribitol-5-yl] diphosphate} in the intracellular. RXN-11478 (EC 1.3.1.10), no gene assigned. PMID 10592180.
- enoylpimelyl-[acp] methyl ester + 2'-O-phosphonatoadenosine 5'-{3-[1-(3-carbamoyl-1,4-dihydropyridin-1-yl)-1,4-anhydro-D-ribitol-5-yl] diphosphate} + H(+) <=> pimelyl-[acp] methyl ester + 2'-O-phosphonatoadenosine 5'-{3-[1-(3-carbamoylpyridinio)-1,4-anhydro-D-ribitol-5-yl] diphosphate} in the intracellular. RXN-11482 (EC 1.3.1.10), no gene assigned. PMID 10592180.
- (2S)-2-azaniumyl-5-oxo-5-(phosphonatooxy)pentanoate + 2'-O-phosphonatoadenosine 5'-{3-[1-(3-carbamoyl-1,4-dihydropyridin-1-yl)-1,4-anhydro-D-ribitol-5-yl] diphosphate} + H(+) <=> L-glutamate gamma-semialdehyde + phosphate + 2'-O-phosphonatoadenosine 5'-{3-[1-(3-carbamoylpyridinio)-1,4-anhydro-D-ribitol-5-yl] diphosphate} in the intracellular. GLUTSEMIALDEHYDROG-RXN (EC 1.2.1.41), encoded by GCXI-3449. PMID 10592180.
- Glu-tRNA(Glu) + 2'-O-phosphonatoadenosine 5'-{3-[1-(3-carbamoyl-1,4-dihydropyridin-1-yl)-1,4-anhydro-D-ribitol-5-yl] diphosphate} + protium(1+) <=> (4S)-4-azaniumyl-5-oxopentanoate + 2'-O-phosphonatoadenosine 5'-{3-[1-(3-carbamoylpyridinio)-1,4-anhydro-D-ribitol-5-yl] diphosphate} + tRNA(Glu) in the intracellular. GLUTRNAREDUCT-RXN (EC 1.2.1.70), encoded by GCXI-1629. PMID 10592180.
- H(+) + 2'-O-phosphonatoadenosine 5'-{3-[1-(3-carbamoyl-1,4-dihydropyridin-1-yl)-1,4-anhydro-D-ribitol-5-yl] diphosphate} + (2S)-2-azaniumyl-4-oxo-4-(phosphonatooxy)butanoate <=> 2'-O-phosphonatoadenosine 5'-{3-[1-(3-carbamoylpyridinio)-1,4-anhydro-D-ribitol-5-yl] diphosphate} + phosphate + (2S)-2-ammonio-4-oxobutanoate in the intracellular. ASPARTATE-SEMIALDEHYDE-DEHYDROGENASE-RXN (EC 1.2.1.11), encoded by GCXI-4562. PMID 10592180.
- 4-oxobutanoate + 2'-O-phosphonatoadenosine 5'-{3-[1-(3-carbamoylpyridinio)-1,4-anhydro-D-ribitol-5-yl] diphosphate} + H2O <=> succinate + 2'-O-phosphonatoadenosine 5'-{3-[1-(3-carbamoyl-1,4-dihydropyridin-1-yl)-1,4-anhydro-D-ribitol-5-yl] diphosphate} + 2 H(+) in the intracellular. SUCCSEMIALDDEHYDROG-RXN (EC 1.2.1.79), no gene assigned. PMID 10592180.
- (R)-3-hydroxydecanoyl-[acp] + 2'-O-phosphonatoadenosine 5'-{3-[1-(3-carbamoylpyridinio)-1,4-anhydro-D-ribitol-5-yl] diphosphate} <=> 3-oxo-decanoyl-[acp] + 2'-O-phosphonatoadenosine 5'-{3-[1-(3-carbamoyl-1,4-dihydropyridin-1-yl)-1,4-anhydro-D-ribitol-5-yl] diphosphate} + H(+) in the intracellular. RXN-9528 (EC 1.1.1.100), no gene assigned. PMID 10592180.
- (S)-2-acetolactate + 2'-O-phosphonatoadenosine 5'-{3-[1-(3-carbamoyl-1,4-dihydropyridin-1-yl)-1,4-anhydro-D-ribitol-5-yl] diphosphate} + H(+) <=> 2,3-dihydroxy-3-methylbutanoate + 2'-O-phosphonatoadenosine 5'-{3-[1-(3-carbamoylpyridinio)-1,4-anhydro-D-ribitol-5-yl] diphosphate} in the intracellular. ACETOLACTREDUCTOISOM-RXN (EC 1.1.1.86), encoded by GCXI-5021. PMID 10592180.
- L-serine + 2'-O-phosphonatoadenosine 5'-{3-[1-(3-carbamoylpyridinio)-1,4-anhydro-D-ribitol-5-yl] diphosphate} <=> L-3-oxoalanine + 2'-O-phosphonatoadenosine 5'-{3-[1-(3-carbamoyl-1,4-dihydropyridin-1-yl)-1,4-anhydro-D-ribitol-5-yl] diphosphate} + H(+) in the intracellular. RXN0-2201 (EC 1.1.1.276), encoded by GCXI-1974. PMID 10592180.
- 3-oxoacyl-[acp] + 2'-O-phosphonatoadenosine 5'-{3-[1-(3-carbamoyl-1,4-dihydropyridin-1-yl)-1,4-anhydro-D-ribitol-5-yl] diphosphate} + H(+) <=> (3R)-3-hydroxyacyl-[acp] + 2'-O-phosphonatoadenosine 5'-{3-[1-(3-carbamoylpyridinio)-1,4-anhydro-D-ribitol-5-yl] diphosphate} in the intracellular. RXN-11766 (EC 1.1.1.-), encoded by GCXI-2504. PMID 10592180.
- H(+) + 2'-O-phosphonatoadenosine 5'-{3-[1-(3-carbamoyl-1,4-dihydropyridin-1-yl)-1,4-anhydro-D-ribitol-5-yl] diphosphate} + D-threo-hexo-2,5-diulosonate <=> 2-dehydro-D-gluconate + 2'-O-phosphonatoadenosine 5'-{3-[1-(3-carbamoylpyridinio)-1,4-anhydro-D-ribitol-5-yl] diphosphate} in the intracellular. 1.1.1.274-RXN, encoded by GCXI-3530 or GCXI-4118. PMID 10592180.
- (R)-3-hydroxyoctanoyl-[acp] + 2'-O-phosphonatoadenosine 5'-{3-[1-(3-carbamoylpyridinio)-1,4-anhydro-D-ribitol-5-yl] diphosphate} <=> 3-oxo-octanoyl-[acp] + 2'-O-phosphonatoadenosine 5'-{3-[1-(3-carbamoyl-1,4-dihydropyridin-1-yl)-1,4-anhydro-D-ribitol-5-yl] diphosphate} + H(+) in the intracellular. RXN-9524 (EC 1.1.1.100), no gene assigned. PMID 10592180.
- (R)-3-hydroxystearoyl-[acp] + 2'-O-phosphonatoadenosine 5'-{3-[1-(3-carbamoylpyridinio)-1,4-anhydro-D-ribitol-5-yl] diphosphate} <=> 3-oxo-stearoyl-[acp] + 2'-O-phosphonatoadenosine 5'-{3-[1-(3-carbamoyl-1,4-dihydropyridin-1-yl)-1,4-anhydro-D-ribitol-5-yl] diphosphate} + H(+) in the intracellular. RXN-9633 (EC 1.1.1.100), no gene assigned. PMID 10592180.
- 3-oxo-cis-vaccenoyl-[acp] + 2'-O-phosphonatoadenosine 5'-{3-[1-(3-carbamoyl-1,4-dihydropyridin-1-yl)-1,4-anhydro-D-ribitol-5-yl] diphosphate} + H(+) <=> (R)-3-hydroxy-cis-vaccenoyl-[acp] + 2'-O-phosphonatoadenosine 5'-{3-[1-(3-carbamoylpyridinio)-1,4-anhydro-D-ribitol-5-yl] diphosphate} in the intracellular. RXN-9556 (EC 1.1.1.100), no gene assigned. PMID 10592180.
- (3R)-3-hydroxymyristoyl-[acp] + 2'-O-phosphonatoadenosine 5'-{3-[1-(3-carbamoylpyridinio)-1,4-anhydro-D-ribitol-5-yl] diphosphate} <=> 3-oxo-myristoyl-[acp] + 2'-O-phosphonatoadenosine 5'-{3-[1-(3-carbamoyl-1,4-dihydropyridin-1-yl)-1,4-anhydro-D-ribitol-5-yl] diphosphate} + H(+) in the intracellular. RXN-9536 (EC 1.1.1.100), no gene assigned. PMID 10592180.
- acetoacetyl-[acyl-carrier protein] + 2'-O-phosphonatoadenosine 5'-{3-[1-(3-carbamoyl-1,4-dihydropyridin-1-yl)-1,4-anhydro-D-ribitol-5-yl] diphosphate} + H(+) <=> (R)-3-hydroxybutanoyl-[acp] + 2'-O-phosphonatoadenosine 5'-{3-[1-(3-carbamoylpyridinio)-1,4-anhydro-D-ribitol-5-yl] diphosphate} in the intracellular. RXN-9514 (EC 1.1.1.100), no gene assigned. PMID 10592180.
- (1R,2S)-1-hydroxypropane-1,2,3-tricarboxylate + 2'-O-phosphonatoadenosine 5'-{3-[1-(3-carbamoylpyridinio)-1,4-anhydro-D-ribitol-5-yl] diphosphate} <=> 2-oxoglutarate + dioxidocarbon + 2'-O-phosphonatoadenosine 5'-{3-[1-(3-carbamoyl-1,4-dihydropyridin-1-yl)-1,4-anhydro-D-ribitol-5-yl] diphosphate} in the intracellular. ISOCITDEH-RXN (EC 1.1.1.42), encoded by GCXI-2452. PMID 10592180.
- (R)-3-hydroxyhexanoyl-[acp] + 2'-O-phosphonatoadenosine 5'-{3-[1-(3-carbamoylpyridinio)-1,4-anhydro-D-ribitol-5-yl] diphosphate} <=> 3-oxo-hexanoyl-[acp] + 2'-O-phosphonatoadenosine 5'-{3-[1-(3-carbamoyl-1,4-dihydropyridin-1-yl)-1,4-anhydro-D-ribitol-5-yl] diphosphate} + H(+) in the intracellular. RXN-9518 (EC 1.1.1.100), no gene assigned. PMID 10592180.
- 3-oxo-cis-delta5-dodecenoyl-[acp] + 2'-O-phosphonatoadenosine 5'-{3-[1-(3-carbamoyl-1,4-dihydropyridin-1-yl)-1,4-anhydro-D-ribitol-5-yl] diphosphate} + H(+) <=> 3-hydroxy cis delta5-dodecenoyl-[acp] + 2'-O-phosphonatoadenosine 5'-{3-[1-(3-carbamoylpyridinio)-1,4-anhydro-D-ribitol-5-yl] diphosphate} in the intracellular. RXN0-2142 (EC 1.1.1.100), no gene assigned. PMID 10592180.
- H(+) + 2 2-aceto-2-hydroxy-butanoate + 3 2'-O-phosphonatoadenosine 5'-{3-[1-(3-carbamoyl-1,4-dihydropyridin-1-yl)-1,4-anhydro-D-ribitol-5-yl] diphosphate} <=> 2 (2R,3R)-2,3-dihydroxy-3-methylpentanoate + 3 2'-O-phosphonatoadenosine 5'-{3-[1-(3-carbamoylpyridinio)-1,4-anhydro-D-ribitol-5-yl] diphosphate} in the intracellular. ACETOOHBUTREDUCTOISOM-RXN (EC 1.1.1.86), no gene assigned. PMID 10592180.
- 3-oxo-cis-delta9-hexadecenoyl-[acp] + 2'-O-phosphonatoadenosine 5'-{3-[1-(3-carbamoyl-1,4-dihydropyridin-1-yl)-1,4-anhydro-D-ribitol-5-yl] diphosphate} + H(+) <=> 3-hydroxy cis delta9-hexadecenoyl-[acp] + 2'-O-phosphonatoadenosine 5'-{3-[1-(3-carbamoylpyridinio)-1,4-anhydro-D-ribitol-5-yl] diphosphate} in the intracellular. RXN-10659 (EC 1.1.1.100), no gene assigned. PMID 10592180.
- (R)-3-hydroxypalmitoyl-[acp] + 2'-O-phosphonatoadenosine 5'-{3-[1-(3-carbamoylpyridinio)-1,4-anhydro-D-ribitol-5-yl] diphosphate} <=> 3-oxo-palmitoyl-[acp] + 2'-O-phosphonatoadenosine 5'-{3-[1-(3-carbamoyl-1,4-dihydropyridin-1-yl)-1,4-anhydro-D-ribitol-5-yl] diphosphate} + H(+) in the intracellular. RXN-9540 (EC 1.1.1.100), no gene assigned. PMID 10592180.
- 3-oxo-glutaryl-[acp] methyl ester + 2'-O-phosphonatoadenosine 5'-{3-[1-(3-carbamoyl-1,4-dihydropyridin-1-yl)-1,4-anhydro-D-ribitol-5-yl] diphosphate} + H(+) <=> 3-hydroxyglutaryl-[acp] methyl ester + 2'-O-phosphonatoadenosine 5'-{3-[1-(3-carbamoylpyridinio)-1,4-anhydro-D-ribitol-5-yl] diphosphate} in the intracellular. RXN-11476 (EC 1.1.1.100), no gene assigned. PMID 10592180.
- 3-oxo-pimelyl-[acp] methyl ester + 2'-O-phosphonatoadenosine 5'-{3-[1-(3-carbamoyl-1,4-dihydropyridin-1-yl)-1,4-anhydro-D-ribitol-5-yl] diphosphate} + H(+) <=> 3-hydroxypimelyl-[acp] methyl ester + 2'-O-phosphonatoadenosine 5'-{3-[1-(3-carbamoylpyridinio)-1,4-anhydro-D-ribitol-5-yl] diphosphate} in the intracellular. RXN-11480 (EC 1.1.1.100), no gene assigned. PMID 10592180.
- H(+) + D-threo-hexo-2,5-diulosonate + 2'-O-phosphonatoadenosine 5'-{3-[1-(3-carbamoyl-1,4-dihydropyridin-1-yl)-1,4-anhydro-D-ribitol-5-yl] diphosphate} <=> D-xylo-hex-5-ulosonate + 2'-O-phosphonatoadenosine 5'-{3-[1-(3-carbamoylpyridinio)-1,4-anhydro-D-ribitol-5-yl] diphosphate} in the intracellular. YIAE1-RXN (EC 1.1.1.-), encoded by GCXI-4697. PMID 10592180.
- 3'-phosphonatoadenosine 5'-{3-[(3R)-3-hydroxy-2,2-dimethyl-4-oxo-4-{[3-oxo-3-({2-[(3-oxobutanoyl)sulfanyl]ethyl}amino)propyl]amino}butyl] diphosphate} + 2'-O-phosphonatoadenosine 5'-{3-[1-(3-carbamoyl-1,4-dihydropyridin-1-yl)-1,4-anhydro-D-ribitol-5-yl] diphosphate} + H(+) <=> 3'-phosphonatoadenosine 5'-{3-[(3R)-3-hydroxy-4-({3-[(2-{[(3R)-3-hydroxybutanoyl]sulfanyl}ethyl)amino]-3-oxopropyl}amino)-2,2-dimethyl-4-oxobutyl] diphosphate} + 2'-O-phosphonatoadenosine 5'-{3-[1-(3-carbamoylpyridinio)-1,4-anhydro-D-ribitol-5-yl] diphosphate} in the intracellular. RXN-5901 (EC 1.1.1.36), encoded by GCXI-2504. PMID 10592180.
- (R)-3-hydroxydodecanoyl-[acp] + 2'-O-phosphonatoadenosine 5'-{3-[1-(3-carbamoylpyridinio)-1,4-anhydro-D-ribitol-5-yl] diphosphate} <=> 3-oxo-dodecanoyl-[acp] + 2'-O-phosphonatoadenosine 5'-{3-[1-(3-carbamoyl-1,4-dihydropyridin-1-yl)-1,4-anhydro-D-ribitol-5-yl] diphosphate} + H(+) in the intracellular. RXN-9532 (EC 1.1.1.100), no gene assigned. PMID 10592180.
- 2-methoxy-6-(all-trans-octaprenyl)phenol + O2 + 2'-O-phosphonatoadenosine 5'-{3-[1-(3-carbamoyl-1,4-dihydropyridin-1-yl)-1,4-anhydro-D-ribitol-5-yl] diphosphate} + H(+) <=> 2-methoxy-6-all trans-octaprenyl-2-methoxy-1,4-benzoquinol + H2O + 2'-O-phosphonatoadenosine 5'-{3-[1-(3-carbamoylpyridinio)-1,4-anhydro-D-ribitol-5-yl] diphosphate} in the intracellular. 2-OCTAPRENYL-6-METHOXYPHENOL-HYDROX-RXN (EC 1.14.13.-), no gene assigned. PMID 10592180.
- 2-amino-4-oxo-4,7-dihydro-3H-pyrrolo[2,3-d]pyrimidine-5-carbonitrile + 2 2'-O-phosphonatoadenosine 5'-{3-[1-(3-carbamoyl-1,4-dihydropyridin-1-yl)-1,4-anhydro-D-ribitol-5-yl] diphosphate} + 3 H(+) <=> (2-amino-4-oxo-4,7-dihydro-3H-pyrrolo[2,3-d]pyrimidin-5-yl)methanaminium + 2 2'-O-phosphonatoadenosine 5'-{3-[1-(3-carbamoylpyridinio)-1,4-anhydro-D-ribitol-5-yl] diphosphate} in the intracellular. RXN0-4022 (EC 1.7.1.13), encoded by GCXI-3859. PMID 10592180.
- N,N-dimethyl-1,4-phenylenediamine + aniline + 2 2'-O-phosphonatoadenosine 5'-{3-[1-(3-carbamoylpyridinio)-1,4-anhydro-D-ribitol-5-yl] diphosphate} <=> N,N-dimethyl-4-(phenyldiazenyl)aniline + 2 2'-O-phosphonatoadenosine 5'-{3-[1-(3-carbamoyl-1,4-dihydropyridin-1-yl)-1,4-anhydro-D-ribitol-5-yl] diphosphate} + 2 H(+) in the intracellular. AZOBENZENE-REDUCTASE-RXN (EC 1.7.1.6), encoded by GCXI-1806. PMID 10592180.
- cis-vaccen-2-enoyl-[acp] + 2'-O-phosphonatoadenosine 5'-{3-[1-(3-carbamoyl-1,4-dihydropyridin-1-yl)-1,4-anhydro-D-ribitol-5-yl] diphosphate} + H(+) <=> cis-vaccenoyl-[acp] + 2'-O-phosphonatoadenosine 5'-{3-[1-(3-carbamoylpyridinio)-1,4-anhydro-D-ribitol-5-yl] diphosphate} in the intracellular. RXN-9558, no gene assigned. PMID 10592180.
- 2'-O-phosphonatoadenosine 5'-{3-[1-(3-carbamoylpyridinio)-1,4-anhydro-D-ribitol-5-yl] diphosphate} + H2O <=> adenosine 5'-{3-[1-(3-carbamoylpyridinio)-1,4-anhydro-D-ribitol-5-yl] diphosphate} + phosphate in the intracellular. RXN-5822 (EC 3.1.3.2), no gene assigned. PMID 10592180.
- (2S)-1-hydroxy-3-(1H-imidazol-4-yl)propan-2-aminium + 2 adenosine 5'-{3-[1-(3-carbamoylpyridinio)-1,4-anhydro-D-ribitol-5-yl] diphosphate} + H2O <=> L-histidine + 2 adenosine 5'-{3-[1-(3-carbamoyl-1,4-dihydropyridin-1-yl)-1,4-anhydro-D-ribitol-5-yl] diphosphate} + 3 H(+) in the intracellular. L-Histidinol:NAD+ oxidoreductase (EC 1.1.1.23), encoded by spq:SPAB_00961 or GCXI-1138. PMID 9847135.
- pyruvate + 3'-phosphonatoadenosine 5'-{3-[(3R)-3-hydroxy-2,2-dimethyl-4-oxo-4-({3-oxo-3-[(2-sulfanylethyl)amino]propyl}amino)butyl] diphosphate} + adenosine 5'-{3-[1-(3-carbamoylpyridinio)-1,4-anhydro-D-ribitol-5-yl] diphosphate} <=> 3'-phosphonatoadenosine 5'-(3-{(3R)-4-[(3-{[2-(acetylsulfanyl)ethyl]amino}-3-oxopropyl)amino]-3-hydroxy-2,2-dimethyl-4-oxobutyl} diphosphate) + dioxidocarbon + adenosine 5'-{3-[1-(3-carbamoyl-1,4-dihydropyridin-1-yl)-1,4-anhydro-D-ribitol-5-yl] diphosphate} in the intracellular. pyruvate:NAD+ 2-oxidoreductase (CoA-acetylating) (EC 2.3.1.12), encoded by spq:SPAB_00189 or spq:SPAB_00190 or spq:SPAB_00192 or spq:SPAB_02545 or spq:SPAB_02655 or spq:SPAB_04044 or spq:SPAB_05097. PMID 9847135.
- 2-oxopentanedioic acid + 3'-phosphonatoadenosine 5'-{3-[(3R)-3-hydroxy-2,2-dimethyl-4-oxo-4-({3-oxo-3-[(2-sulfanylethyl)amino]propyl}amino)butyl] diphosphate} + adenosine 5'-{3-[1-(3-carbamoylpyridinio)-1,4-anhydro-D-ribitol-5-yl] diphosphate} <=> 3'-phosphonatoadenosine 5'-{3-[(3R)-4-{[3-({2-[(3-carboxylatopropanoyl)sulfanyl]ethyl}amino)-3-oxopropyl]amino}-3-hydroxy-2,2-dimethyl-4-oxobutyl]diphosphate} + dioxidocarbon + adenosine 5'-{3-[1-(3-carbamoyl-1,4-dihydropyridin-1-yl)-1,4-anhydro-D-ribitol-5-yl] diphosphate} in the intracellular. 2-Oxoglutarate dehydrogenase complex (EC 1.8.1.4), encoded by spq:SPAB_00192 or spq:SPAB_02797 or spq:SPAB_02798. PMID 9847135.
- 2-oxoglutarate + 3'-phosphonatoadenosine 5'-{3-[(3R)-3-hydroxy-2,2-dimethyl-4-oxo-4-({3-oxo-3-[(2-sulfanylethyl)amino]propyl}amino)butyl] diphosphate} + adenosine 5'-{3-[1-(3-carbamoylpyridinio)-1,4-anhydro-D-ribitol-5-yl] diphosphate} <=> 3'-phosphonatoadenosine 5'-{3-[(3R)-4-{[3-({2-[(3-carboxylatopropanoyl)sulfanyl]ethyl}amino)-3-oxopropyl]amino}-3-hydroxy-2,2-dimethyl-4-oxobutyl]diphosphate} + dioxidocarbon + adenosine 5'-{3-[1-(3-carbamoyl-1,4-dihydropyridin-1-yl)-1,4-anhydro-D-ribitol-5-yl] diphosphate} in the intracellular. 2OXOGLUTARATEDEH-RXN, encoded by GCXI-2972. PMID 10592180.
- 5,6-dihydrouracil + adenosine 5'-{3-[1-(3-carbamoylpyridinio)-1,4-anhydro-D-ribitol-5-yl] diphosphate} <=> uracil + adenosine 5'-{3-[1-(3-carbamoyl-1,4-dihydropyridin-1-yl)-1,4-anhydro-D-ribitol-5-yl] diphosphate} + H(+) in the intracellular. DIHYDROURACIL-DEHYDROGENASE-NAD+-RXN (EC 1.3.1.1), encoded by GCXI-1006. PMID 10592180.
- trans-delta2-enoyl-acyl-[acp] + adenosine 5'-{3-[1-(3-carbamoyl-1,4-dihydropyridin-1-yl)-1,4-anhydro-D-ribitol-5-yl] diphosphate} + H(+) <=> 2,3,4-saturated fatty acyl-[acp] + adenosine 5'-{3-[1-(3-carbamoylpyridinio)-1,4-anhydro-D-ribitol-5-yl] diphosphate} in the intracellular. ENOYL-ACP-REDUCT-NADH-RXN (EC 1.3.1.9), no gene assigned. PMID 10592180.
- thymine + adenosine 5'-{3-[1-(3-carbamoyl-1,4-dihydropyridin-1-yl)-1,4-anhydro-D-ribitol-5-yl] diphosphate} + H(+) <=> 5,6-dihydrothymine + adenosine 5'-{3-[1-(3-carbamoylpyridinio)-1,4-anhydro-D-ribitol-5-yl] diphosphate} in the intracellular. RXN0-6565, encoded by GCXI-1006. PMID 10592180.
- H(+) + 7,8-dihydrobiopterin + adenosine 5'-{3-[1-(3-carbamoyl-1,4-dihydropyridin-1-yl)-1,4-anhydro-D-ribitol-5-yl] diphosphate} <=> 2-amino-6-(1,2-dihydroxypropyl)-5,6,7,8-tetrahydropteridin-4(3H)-one + adenosine 5'-{3-[1-(3-carbamoylpyridinio)-1,4-anhydro-D-ribitol-5-yl] diphosphate} in the intracellular. RXN-7909 (EC 1.5.1.34), encoded by GCXI-3157. PMID 10592180.
- glycolaldehyde + H2O + adenosine 5'-{3-[1-(3-carbamoylpyridinio)-1,4-anhydro-D-ribitol-5-yl] diphosphate} <=> glycolate + adenosine 5'-{3-[1-(3-carbamoyl-1,4-dihydropyridin-1-yl)-1,4-anhydro-D-ribitol-5-yl] diphosphate} + 2 H(+) in the intracellular. GLYCOLALD-DEHYDROG-RXN (EC 1.2.1.21), no gene assigned. PMID 10592180.
- pyruvate + 3'-phosphonatoadenosine 5'-{3-[(3R)-3-hydroxy-2,2-dimethyl-4-oxo-4-({3-oxo-3-[(2-sulfanylethyl)amino]propyl}amino)butyl] diphosphate} + adenosine 5'-{3-[1-(3-carbamoylpyridinio)-1,4-anhydro-D-ribitol-5-yl] diphosphate} <=> 3'-phosphonatoadenosine 5'-(3-{(3R)-4-[(3-{[2-(acetylsulfanyl)ethyl]amino}-3-oxopropyl)amino]-3-hydroxy-2,2-dimethyl-4-oxobutyl} diphosphate) + dioxidocarbon + adenosine 5'-{3-[1-(3-carbamoyl-1,4-dihydropyridin-1-yl)-1,4-anhydro-D-ribitol-5-yl] diphosphate} in the intracellular. PYRUVDEH-RXN (EC 1.2.1.-), encoded by GCXI-368. PMID 10592180.
- 4-oxobutanoate + H2O + adenosine 5'-{3-[1-(3-carbamoylpyridinio)-1,4-anhydro-D-ribitol-5-yl] diphosphate} <=> succinate + adenosine 5'-{3-[1-(3-carbamoyl-1,4-dihydropyridin-1-yl)-1,4-anhydro-D-ribitol-5-yl] diphosphate} + 2 H(+) in the intracellular. SUCCINATE-SEMIALDEHYDE-DEHYDROGENASE-RXN (EC 1.2.1.24), no gene assigned. PMID 10592180.
- 2 N2-succinyl-L-glutamate 5-semialdehyde + 3 adenosine 5'-{3-[1-(3-carbamoylpyridinio)-1,4-anhydro-D-ribitol-5-yl] diphosphate} + 2 H2O <=> 2 N2-succinylglutamate + 3 adenosine 5'-{3-[1-(3-carbamoyl-1,4-dihydropyridin-1-yl)-1,4-anhydro-D-ribitol-5-yl] diphosphate} + 3 H(+) in the intracellular. SUCCGLUALDDEHYD-RXN (EC 1.2.1.71), encoded by GCXI-2214. PMID 10592180.
- (2S)-2-hydroxypropanal + adenosine 5'-{3-[1-(3-carbamoyl-1,4-dihydropyridin-1-yl)-1,4-anhydro-D-ribitol-5-yl] diphosphate} + H(+) <=> (S)-propane-1,2-diol + adenosine 5'-{3-[1-(3-carbamoylpyridinio)-1,4-anhydro-D-ribitol-5-yl] diphosphate} in the intracellular. LACTALDREDUCT-RXN (EC 1.1.1.77), encoded by GCXI-3868. PMID 10592180.
- diacetyl + adenosine 5'-{3-[1-(3-carbamoyl-1,4-dihydropyridin-1-yl)-1,4-anhydro-D-ribitol-5-yl] diphosphate} + H(+) <=> (S)-acetoin + adenosine 5'-{3-[1-(3-carbamoylpyridinio)-1,4-anhydro-D-ribitol-5-yl] diphosphate} in the intracellular. RXN-11032 (EC 1.1.1.304), no gene assigned. PMID 10592180.
- (1R,2S)-1-hydroxypropane-1,2,3-tricarboxylate + adenosine 5'-{3-[1-(3-carbamoylpyridinio)-1,4-anhydro-D-ribitol-5-yl] diphosphate} <=> 2-oxoglutarate + dioxidocarbon + adenosine 5'-{3-[1-(3-carbamoyl-1,4-dihydropyridin-1-yl)-1,4-anhydro-D-ribitol-5-yl] diphosphate} in the intracellular. ISOCITRATE-DEHYDROGENASE-NAD+-RXN (EC 1.1.1.41), encoded by GCXI-2452. PMID 10592180.
- pyruvate + adenosine 5'-{3-[1-(3-carbamoyl-1,4-dihydropyridin-1-yl)-1,4-anhydro-D-ribitol-5-yl] diphosphate} + H(+) <=> (R)-lactate + adenosine 5'-{3-[1-(3-carbamoylpyridinio)-1,4-anhydro-D-ribitol-5-yl] diphosphate} in the intracellular. DLACTDEHYDROGNAD-RXN (EC 1.1.1.28), encoded by GCXI-1029 or GCXI-1801. PMID 10592180.
- diacetyl + adenosine 5'-{3-[1-(3-carbamoyl-1,4-dihydropyridin-1-yl)-1,4-anhydro-D-ribitol-5-yl] diphosphate} + H(+) <=> (3R)-3-hydroxybutan-2-one + adenosine 5'-{3-[1-(3-carbamoylpyridinio)-1,4-anhydro-D-ribitol-5-yl] diphosphate} in the intracellular. RXN-11036 (EC 1.1.1.303), no gene assigned. PMID 10592180.
- D-mannitol 1-phosphate + adenosine 5'-{3-[1-(3-carbamoylpyridinio)-1,4-anhydro-D-ribitol-5-yl] diphosphate} <=> H(+) + D-fructose 6-phosphate + adenosine 5'-{3-[1-(3-carbamoyl-1,4-dihydropyridin-1-yl)-1,4-anhydro-D-ribitol-5-yl] diphosphate} in the intracellular. MANNPDEHYDROG-RXN (EC 1.1.1.17), encoded by GCXI-4746. PMID 10592180.
- (1R,2S)-1-hydroxypropane-1,2,3-tricarboxylate + adenosine 5'-{3-[1-(3-carbamoylpyridinio)-1,4-anhydro-D-ribitol-5-yl] diphosphate} <=> 1-oxopropane-1,2,3-tricarboxylate + adenosine 5'-{3-[1-(3-carbamoyl-1,4-dihydropyridin-1-yl)-1,4-anhydro-D-ribitol-5-yl] diphosphate} + H(+) in the intracellular. R23-RXN (EC 1.1.1.-), encoded by GCXI-2452. PMID 10592180.
- adenosine 5'-{3-[1-(3-carbamoylpyridinio)-1,4-anhydro-D-ribitol-5-yl] diphosphate} + L-idonate <=> adenosine 5'-{3-[1-(3-carbamoyl-1,4-dihydropyridin-1-yl)-1,4-anhydro-D-ribitol-5-yl] diphosphate} + D-xylo-hex-5-ulosonate + H(+) in the intracellular. RXN-12107 (EC 1.1.1.264), no gene assigned. PMID 10592180.
- 2 L-Histidinal + 3 adenosine 5'-{3-[1-(3-carbamoylpyridinio)-1,4-anhydro-D-ribitol-5-yl] diphosphate} + 2 H2O <=> 3 H(+) + 2 L-histidine + 3 adenosine 5'-{3-[1-(3-carbamoyl-1,4-dihydropyridin-1-yl)-1,4-anhydro-D-ribitol-5-yl] diphosphate} in the intracellular. HISTALDEHYD-RXN (EC 1.1.1.23), encoded by GCXI-1138. PMID 10592180.
- (3S)-3-hydroxyacyl-CoA + adenosine 5'-{3-[1-(3-carbamoylpyridinio)-1,4-anhydro-D-ribitol-5-yl] diphosphate} <=> 3-oxoacyl-CoA + adenosine 5'-{3-[1-(3-carbamoyl-1,4-dihydropyridin-1-yl)-1,4-anhydro-D-ribitol-5-yl] diphosphate} + H(+) in the intracellular. OHACYL-COA-DEHYDROG-RXN (EC 1.1.1.35), no gene assigned. PMID 10592180.
- 6-O-phosphonato-D-gluconate + adenosine 5'-{3-[1-(3-carbamoylpyridinio)-1,4-anhydro-D-ribitol-5-yl] diphosphate} <=> 5-O-phosphonato-D-ribulose + dioxidocarbon + adenosine 5'-{3-[1-(3-carbamoyl-1,4-dihydropyridin-1-yl)-1,4-anhydro-D-ribitol-5-yl] diphosphate} in the intracellular. RXN-3341 (EC 1.1.1.44), no gene assigned. PMID 10592180.
- 2 (2S)-1-hydroxy-3-(1H-imidazol-4-yl)propan-2-aminium + adenosine 5'-{3-[1-(3-carbamoylpyridinio)-1,4-anhydro-D-ribitol-5-yl] diphosphate} <=> 3 H(+) + 2 L-Histidinal + adenosine 5'-{3-[1-(3-carbamoyl-1,4-dihydropyridin-1-yl)-1,4-anhydro-D-ribitol-5-yl] diphosphate} in the intracellular. HISTOLDEHYD-RXN (EC 1.1.1.23), encoded by GCXI-1138. PMID 10592180.